Organism: Escherichia coli K-12 MG1655
Source: ECMDB

## Reactions of these enzymes among the pathway's metabolites
1. Dihydroxyacetone phosphate + Hydrogen Ion + NADPH => NADP + Glycerol 3-phosphate; enzyme: Glycerol-3-phosphate dehydrogenase [NAD(P)+] (gpsA)
2. DG(19:1(9Z)/18:1(9Z)/0:0) + Hydrogen Ion + Cytidine triphosphate => Pyrophosphate + CDP-DG(19:1(9Z)/18:1(9Z)); enzyme: Phosphatidate cytidylyltransferase (cdsA)
3. CDP-DG(19:1(9Z)/18:1(9Z)) + Glycerol 3-phosphate => Hydrogen Ion + Cytidine monophosphate + PGP(18:1(9Z)/18:1(9Z)); enzyme: CDP-diacylglycerol--glycerol-3-phosphate 3-phosphatidyltransferase (pgsA)

## Proteins
1-acyl-sn-glycerol-3-phosphate acyltransferase (plsC, b3018, P26647); Acyl carrier protein (acpP, b1094, P0A6A8); CDP-diacylglycerol--glycerol-3-phosphate 3-phosphatidyltransferase (pgsA, b1912, P0ABF8); CDP-diacylglycerol--serine O-phosphatidyltransferase (pssA, b2585, P23830); Cardiolipin synthase C (clsC, b1046, P75919); Glycerol-3-phosphate acyltransferase (plsB, b4041, P0A7A7); Glycerol-3-phosphate dehydrogenase [NAD(P)+] (gpsA, b3608, P0A6S7); Phosphatidate cytidylyltransferase (cdsA, b0175, P0ABG1)

## Metabolites
CDP-DG(19:1(9Z)/18:1(9Z)); CL(17:0cycw7c/17:0cycw7c/14:0/16:1(9Z)); Coenzyme A; Cytidine monophosphate; Cytidine triphosphate; DG(19:1(9Z)/18:1(9Z)/0:0); Dihydroxyacetone phosphate; Ethanolamine; Glycerol 3-phosphate; Hydrogen ion; L-Serine; LPA(18:1(9Z)/0:0); NADP; NADPH; Octadecenoyl-CoA (N-C18:1CoA); PE(17:0cycw7c/17:0cycw7c); PG(14:0/16:1(9Z)); PGP(18:1(9Z)/18:1(9Z)); PS(19:iso/18:1(9Z)); Pyrophosphate; Stearoyl-CoA

Pathway: phospholipid biosynthesis (CL(17:0cycw7c/17:0cycw7c/14:0/16:1(9Z))) (PW001704)